Pathway: Biosynthesis of secondary metabolites - Ewingella americana (part 2 of 3)
KEGG pathway eame01110
Organism: Ewingella americana (Prokaryotes > Bacteria > Enterobacteria > Ewingella)
Projected from a reference pathway through KEGG orthologs, so not all of it need apply to this organism.
Only part of this genome's gene assignments is listed here.

## C5 isoprenoid biosynthesis, non-mevalonate pathway (module M00096, partly present)
(5) 2-Phospho-4-(cytidine 5'-diphospho)-2-C-methyl-D-erythritol <=> 2-C-Methyl-D-erythritol 2,4-cyclodiphosphate. 2-Phospho-4-(cytidine 5'-diphospho)-2-C-methyl-D-erythritol <=> 2-C-Methyl-D-erythritol 2,4-cyclodiphosphate + CMP (R05637, EC 4.6.1.12). Catalysed by 2-C-methyl-D-erythritol 2,4-cyclodiphosphate synthase: ispF (GXP68_16965).
(6) 2-C-Methyl-D-erythritol 2,4-cyclodiphosphate <=> 1-Hydroxy-2-methyl-2-butenyl 4-diphosphate. 2-C-Methyl-D-erythritol 2,4-cyclodiphosphate + 2 Reduced ferredoxin <=> 1-Hydroxy-2-methyl-2-butenyl 4-diphosphate + H2O + 2 Oxidized ferredoxin (R08689, EC 1.17.7.1). Catalysed by (E)-4-hydroxy-3-methylbut-2-enyl-diphosphate synthase: ispG (GXP68_15565). Alternatively: 1-Hydroxy-2-methyl-2-butenyl 4-diphosphate + H2O + Oxidized flavodoxin <=> 2-C-Methyl-D-erythritol 2,4-cyclodiphosphate + Reduced flavodoxin (R10859, EC 1.17.7.3). Catalysed by (E)-4-hydroxy-3-methylbut-2-enyl-diphosphate synthase: ispG.
(7) 1-Hydroxy-2-methyl-2-butenyl 4-diphosphate <=> Isopentenyl diphosphate. 1-Hydroxy-2-methyl-2-butenyl 4-diphosphate + 2 Reduced ferredoxin + 2 H+ <=> Isopentenyl diphosphate + 2 Oxidized ferredoxin + H2O (R05884, EC 1.17.7.4). Catalysed by 4-hydroxy-3-methylbut-2-en-1-yl diphosphate reductase: ispH (GXP68_17670).
(8) Isopentenyl diphosphate <=> Dimethylallyl diphosphate. Reaction R01123.

## Lysine biosynthesis, DAP aminotransferase pathway, aspartate => lysine (module M00527, partly present)
(1) L-Aspartate <=> 4-Phospho-L-aspartate. Reaction R00480 (lysC, thrA, GXP68_20600), as in step 1 of module M00018.
(2) 4-Phospho-L-aspartate <=> L-Aspartate 4-semialdehyde. Reaction R02291 (asd), as in step 2 of module M00018.
(3) L-Aspartate 4-semialdehyde <=> (2S,4S)-4-Hydroxy-2,3,4,5-tetrahydrodipicolinate. L-Aspartate 4-semialdehyde + Pyruvate <=> (2S,4S)-4-Hydroxy-2,3,4,5-tetrahydrodipicolinate + H2O (R10147, EC 4.3.3.7). Catalysed by 4-hydroxy-tetrahydrodipicolinate synthase: dapA (GXP68_05615), dapA (GXP68_08620).
(4) (2S,4S)-4-Hydroxy-2,3,4,5-tetrahydrodipicolinate <=> 2,3,4,5-Tetrahydrodipicolinate. 2,3,4,5-Tetrahydrodipicolinate + NAD+ + H2O <=> (2S,4S)-4-Hydroxy-2,3,4,5-tetrahydrodipicolinate + NADH + H+ (R04198, EC 1.17.1.8). Catalysed by 4-hydroxy-tetrahydrodipicolinate reductase: dapB (GXP68_17655). Alternatively: 2,3,4,5-Tetrahydrodipicolinate + NADP+ + H2O <=> (2S,4S)-4-Hydroxy-2,3,4,5-tetrahydrodipicolinate + NADPH + H+ (R04199, EC 1.17.1.8). Catalysed by 4-hydroxy-tetrahydrodipicolinate reductase: dapB.
(5) 2,3,4,5-Tetrahydrodipicolinate <=> LL-2,6-Diaminoheptanedioate. Reaction R07613.
(6) LL-2,6-Diaminoheptanedioate <=> meso-2,6-Diaminoheptanedioate (R02735, EC 5.1.1.7). Catalysed by diaminopimelate epimerase: dapF (GXP68_20275).
(7) meso-2,6-Diaminoheptanedioate <=> L-Lysine. meso-2,6-Diaminoheptanedioate <=> L-Lysine + CO2 (R00451, EC 4.1.1.20). Catalysed by diaminopimelate decarboxylase: lysA (GXP68_03350).

## Tryptophan biosynthesis, chorismate => tryptophan (module M00023, partly present)
(1) Chorismate <=> Anthranilate. Chorismate + Ammonia <=> Anthranilate + Pyruvate + H2O (R00985, EC 4.1.3.27). Catalysed by anthranilate synthase component I: GXP68_08890. Alternatively: Chorismate + L-Glutamine <=> Anthranilate + Pyruvate + L-Glutamate (R00986, EC 4.1.3.27). Catalysed by anthranilate synthase component I: GXP68_08890.
(2) Anthranilate <=> N-(5-Phospho-D-ribosyl)anthranilate. Reaction R01073.
(3) N-(5-Phospho-D-ribosyl)anthranilate <=> 1-(2-Carboxyphenylamino)-1-deoxy-D-ribulose 5-phosphate (R03509, EC 5.3.1.24). Catalysed by indole-3-glycerol phosphate synthase / phosphoribosylanthranilate isomerase: trpCF (GXP68_08880).
(4) 1-(2-Carboxyphenylamino)-1-deoxy-D-ribulose 5-phosphate <=> Indoleglycerol phosphate. 1-(2-Carboxyphenylamino)-1-deoxy-D-ribulose 5-phosphate <=> Indoleglycerol phosphate + CO2 + H2O (R03508, EC 4.1.1.48). Catalysed by indole-3-glycerol phosphate synthase: trpC (GXP68_15885); indole-3-glycerol phosphate synthase / phosphoribosylanthranilate isomerase: trpCF.
(5) Indoleglycerol phosphate <=> L-Tryptophan. L-Serine + Indoleglycerol phosphate <=> L-Tryptophan + D-Glyceraldehyde 3-phosphate + H2O (R02722, EC 4.2.1.20). Catalysed by tryptophan synthase alpha chain: trpA (GXP68_08870); tryptophan synthase beta chain: trpB (GXP68_08875).

## Ornithine-ammonia cycle (module M00978, partly present)
(1) Ammonia <=> L-Glutamine. ATP + L-Glutamate + Ammonia <=> ADP + Orthophosphate + L-Glutamine (R00253, EC 6.3.1.2). Catalysed by glutamine synthetase: glnA (GXP68_20990).
(2) L-Glutamine <=> Carbamoyl phosphate. 2 ATP + L-Glutamine + HCO3- + H2O <=> 2 ADP + Orthophosphate + L-Glutamate + Carbamoyl phosphate (R00575, EC 6.3.5.5). Catalysed by carbamoyl-phosphate synthase large subunit: carB (GXP68_17645); carbamoyl-phosphate synthase small subunit: carA (GXP68_17650).
(3) Carbamoyl phosphate <=> L-Citrulline. Carbamoyl phosphate + L-Ornithine <=> Orthophosphate + L-Citrulline (R01398, EC 2.1.3.3). Catalysed by ornithine carbamoyltransferase: argF (GXP68_18265).
(4) L-Citrulline <=> N-(L-Arginino)succinate. ATP + L-Citrulline + L-Aspartate <=> AMP + Diphosphate + N-(L-Arginino)succinate (R01954, EC 6.3.4.5). Catalysed by argininosuccinate synthase: GXP68_20570.
(5) N-(L-Arginino)succinate <=> L-Arginine. N-(L-Arginino)succinate <=> Fumarate + L-Arginine (R01086, EC 4.3.2.1). Catalysed by argininosuccinate lyase: argH (GXP68_20565).
(6) L-Arginine <=> CO2 + Ammonia. Reaction R13308.

## Trehalose biosynthesis, D-glucose-1P => trehalose (module M00565, partly present)
(1) D-Glucose 1-phosphate <=> ADP-glucose. ATP + D-Glucose 1-phosphate <=> Diphosphate + ADP-glucose (R00948, EC 2.7.7.27). Catalysed by glucose-1-phosphate adenylyltransferase: glgC (GXP68_00860).
(2) ADP-glucose <=> Amylose. ADP-glucose + Amylose <=> ADP + Amylose (R02421, EC 2.4.1.21). Catalysed by starch synthase: glgA (GXP68_00865).
(3) Amylose <=> Starch (R02110, EC 2.4.1.18). Catalysed by 1,4-alpha-glucan branching enzyme: glgB (GXP68_00850).
(4) Starch <=> Maltodextrin. Starch + n H2O <=> (n+1) Maltodextrin (R11261, EC 3.2.1.68). Catalysed by isoamylase: glgX (GXP68_10360).
(5) Maltodextrin <=> 1-alpha-D-[(1->4)-alpha-D-Glucosyl](n-1)-alpha-D-glucopyranoside. Reaction R01824.
(6) 1-alpha-D-[(1->4)-alpha-D-Glucosyl](n-1)-alpha-D-glucopyranoside <=> alpha,alpha-Trehalose. Reaction R11256.

## dTDP-L-Rha biosynthesis, Glc-1P => dTDP-L-Rha (module M00793, partly present)
(1) D-Glucose 1-phosphate <=> dTDP-glucose. dTTP + D-Glucose 1-phosphate <=> Diphosphate + dTDP-glucose (R02328, EC 2.7.7.24). Catalysed by glucose-1-phosphate thymidylyltransferase: rfbA (GXP68_11760).
(2) dTDP-glucose <=> dTDP-4-oxo-6-deoxy-D-glucose. dTDP-glucose <=> dTDP-4-oxo-6-deoxy-D-glucose + H2O (R06513, EC 4.2.1.46). Catalysed by dTDP-glucose 4,6-dehydratase: rfbB (GXP68_11765).
(3) dTDP-4-oxo-6-deoxy-D-glucose <=> dTDP-4-dehydro-beta-L-rhamnose (R06514, EC 5.1.3.13). Catalysed by dTDP-4-dehydrorhamnose 3,5-epimerase: rfbC (GXP68_11755).
(4) dTDP-4-dehydro-beta-L-rhamnose <=> dTDP-L-rhamnose. Reaction R02777.

## C10-C20 isoprenoid biosynthesis, bacteria (module M00364, partly present)
(1) Dimethylallyl diphosphate + Isopentenyl diphosphate <=> Geranyl diphosphate. Dimethylallyl diphosphate + Isopentenyl diphosphate <=> Diphosphate + Geranyl diphosphate (R01658, EC 2.5.1.1). Catalysed by farnesyl diphosphate synthase: ispA (GXP68_04485).
(2) Geranyl diphosphate + Isopentenyl diphosphate <=> trans,trans-Farnesyl diphosphate. Geranyl diphosphate + Isopentenyl diphosphate <=> Diphosphate + trans,trans-Farnesyl diphosphate (R02003, EC 2.5.1.10). Catalysed by farnesyl diphosphate synthase: ispA.
(3) trans,trans-Farnesyl diphosphate + Isopentenyl diphosphate <=> Geranylgeranyl diphosphate. Reaction R02061.

## Further reactions
  3-Oxo-OPC8-CoA <=> OPC6-CoA. OPC6-CoA + Acetyl-CoA <=> CoA + 3-Oxo-OPC8-CoA (R07891, EC 2.3.1.16). Catalysed by acetyl-CoA acyltransferase: fadI (GXP68_06420), fadA (GXP68_19905).
  3-Oxo-OPC6-CoA <=> OPC4-CoA. OPC4-CoA + Acetyl-CoA <=> CoA + 3-Oxo-OPC6-CoA (R07895, EC 2.3.1.16). Catalysed by acetyl-CoA acyltransferase: fadI, fadA.
  3-Oxo-OPC4-CoA <=> (+)-7-Isojasmonic acid CoA. (+)-7-Isojasmonic acid CoA + Acetyl-CoA <=> CoA + 3-Oxo-OPC4-CoA (R07899, EC 2.3.1.16). Catalysed by acetyl-CoA acyltransferase: fadI, fadA.
  Acetyl-CoA <=> Acetoacetyl-CoA. 2 Acetyl-CoA <=> CoA + Acetoacetyl-CoA (R00238, EC 2.3.1.16, 2.3.1.9). Catalysed by acetyl-CoA C-acetyltransferase: GXP68_20060; acetyl-CoA acyltransferase: fadI, fadA.
  trans-Anhydromevalonate 5-phosphate <=> Isopentenyl phosphate. trans-Anhydromevalonate 5-phosphate <=> Isopentenyl phosphate + CO2 (R12895, EC 4.1.1.126). Catalysed by flavin prenyltransferase: GXP68_06565.
  2-Phosphoglycolate <=> Glycolate. 2-Phosphoglycolate + H2O <=> Glycolate + Orthophosphate (R01334, EC 3.1.3.18). Catalysed by phosphoglycolate phosphatase: GXP68_01105.
  Hydrogen peroxide <=> Oxygen. 2 Hydrogen peroxide <=> Oxygen + 2 H2O (R00009, EC 1.11.1.6). Catalysed by catalase: GXP68_06795, GXP68_13055, katE (GXP68_19985).
  Glycine <=> L-Serine. 5,10-Methylenetetrahydrofolate + Glycine + H2O <=> Tetrahydrofolate + L-Serine (R00945, EC 2.1.2.1). Catalysed by glycine hydroxymethyltransferase: GXP68_15640.
  Hydroxypyruvate <=> D-Glycerate. D-Glycerate + NAD+ <=> Hydroxypyruvate + NADH + H+ (R01388, EC 1.1.1.81). Catalysed by glyoxylate/hydroxypyruvate/2-ketogluconate reductase: ghrB (GXP68_00080); glyoxylate/hydroxypyruvate reductase: ghrA (GXP68_09500).
  Hydroxypyruvate <=> D-Glycerate. D-Glycerate + NADP+ <=> Hydroxypyruvate + NADPH + H+ (R01392, EC 1.1.1.79, 1.1.1.81). Catalysed by glyoxylate/hydroxypyruvate/2-ketogluconate reductase: ghrB; glyoxylate/hydroxypyruvate reductase: ghrA.
  Glycine <=> Ammonia. Glycine + Tetrahydrofolate + NAD+ <=> 5,10-Methylenetetrahydrofolate + Ammonia + CO2 + NADH + H+ (R01221, EC 1.4.1.27). Catalysed by glycine cleavage system P protein (glycine dehydrogenase): gcvP (GXP68_02975); dihydrolipoyl dehydrogenase: lpdA (GXP68_17315); glycine cleavage system T protein (aminomethyltransferase): gcvT (GXP68_02965); glycine cleavage system H protein: gcvH (GXP68_02970).
  3,4-Dihydroxy-L-phenylalanine <=> 4,5-seco-Dopa. 3,4-Dihydroxy-L-phenylalanine + Oxygen <=> 4,5-seco-Dopa (R08836, EC 1.13.11.-). Catalysed by 4,5-DOPA dioxygenase extradiol: ygiD (GXP68_02215).
  D-Fructose 6-phosphate <=> D-Mannose 6-phosphate. D-Mannose 6-phosphate <=> D-Fructose 6-phosphate (R00772, EC 5.3.1.8). Catalysed by mannose-6-phosphate isomerase: manA (GXP68_10785).
  L-Galactose <=> L-Galactono-1,4-lactone. L-Galactose + NAD+ <=> L-Galactono-1,4-lactone + NADH + H+ (R07675, EC 1.1.1.122). Catalysed by D-threo-aldose 1-dehydrogenase: GXP68_22405.
  Anthraniloyl-CoA <=> 2-Methylquinolin-4-ol. Anthraniloyl-CoA + 2 Malonyl-CoA <=> 2-Methylquinolin-4-ol + 3 CO2 + 3 CoA (R12049, EC 2.3.1.-). Catalysed by acyl carrier protein: acpP (GXP68_07655), GXP68_11560.
  Indoleglycerol phosphate <=> Indole. Indoleglycerol phosphate <=> Indole + D-Glyceraldehyde 3-phosphate (R02340, EC 4.2.1.20). Catalysed by tryptophan synthase alpha chain: trpA; tryptophan synthase beta chain: trpB.
  L-Methionine <=> S-Adenosyl-L-methionine. Orthophosphate + Diphosphate + S-Adenosyl-L-methionine <=> ATP + L-Methionine + H2O (R00177, EC 2.5.1.6). Catalysed by S-adenosylmethionine synthetase: metK (GXP68_02805).
  Serotonin <=> N-Acetylserotonin. Acetyl-CoA + Serotonin <=> CoA + N-Acetylserotonin (R02911, EC 2.3.1.87). Catalysed by aralkylamine N-acetyltransferase: GXP68_21665.
  Prephenate <=> L-Arogenate. Oxaloacetate + L-Arogenate <=> L-Aspartate + Prephenate (R01731, EC 2.6.1.57). Catalysed by aromatic-amino-acid transaminase: GXP68_01885.
  L-Arogenate <=> L-Phenylalanine. L-Arogenate <=> L-Phenylalanine + H2O + CO2 (R00691, EC 4.2.1.51). Catalysed by chorismate mutase / prephenate dehydratase: pheA.
  L-Lysine <=> Cadaverine. L-Lysine <=> Cadaverine + CO2 (R00462, EC 4.1.1.18). Catalysed by lysine decarboxylase: GXP68_03665.
  L-Glutamate + L-Cysteine => gamma-L-Glutamyl-L-cysteine. ATP + L-Glutamate + L-Cysteine <=> ADP + Orthophosphate + gamma-L-Glutamyl-L-cysteine (R00894, EC 6.3.2.2). Catalysed by glutamate---cysteine ligase: GXP68_16680.
  trans,trans-Farnesyl diphosphate <=> di-trans,poly-cis-Undecaprenyl diphosphate. trans,trans-Farnesyl diphosphate + 8 Isopentenyl diphosphate <=> di-trans,poly-cis-Undecaprenyl diphosphate + 8 Diphosphate (R06447, EC 2.5.1.31). Catalysed by undecaprenyl diphosphate synthase: ispU (GXP68_03605).
  trans,trans-Farnesyl diphosphate <=> all-trans-Octaprenyl diphosphate. trans,trans-Farnesyl diphosphate + 5 Isopentenyl diphosphate <=> all-trans-Octaprenyl diphosphate + 5 Diphosphate (R09248, EC 2.5.1.90). Catalysed by octaprenyl-diphosphate synthase: ispB (GXP68_19270).
  Acyl-carrier protein + Malonyl-CoA <=> Malonyl-[acyl-carrier protein]. Malonyl-CoA + Acyl-carrier protein <=> CoA + Malonyl-[acyl-carrier protein] (R01626, EC 2.3.1.39). Catalysed by [acyl-carrier-protein] S-malonyltransferase: fabD (GXP68_07645).
  Acetyl-CoA <=> Malonyl-CoA. ATP + Acetyl-CoA + HCO3- <=> ADP + Orthophosphate + Malonyl-CoA (R00742, EC 6.4.1.2). Catalysed by acetyl-CoA carboxylase, biotin carboxylase subunit: accC (GXP68_18790); acetyl-CoA carboxylase carboxyl transferase subunit alpha: accA (GXP68_03660); acetyl-CoA carboxylase carboxyl transferase subunit beta: accD (GXP68_06540); acetyl-CoA carboxylase biotin carboxyl carrier protein: accB (GXP68_18785).
  Acetaldehyde <=> Acetate. Acetaldehyde + NAD+ + H2O <=> Acetate + NADH + H+ (R00710, EC 1.2.1.3). Catalysed by aldehyde dehydrogenase (NAD+): GXP68_01935, GXP68_16080.
  Acetate <=> Acetyl-CoA. ATP + Acetate + CoA <=> AMP + Diphosphate + Acetyl-CoA (R00235, EC 6.2.1.1). Catalysed by acetyl-CoA synthetase: acs (GXP68_19670).
  Propanoyl-CoA + Acetyl-CoA <=> 2-Methylacetoacetyl-CoA. Propanoyl-CoA + Acetyl-CoA <=> CoA + 2-Methylacetoacetyl-CoA (R00927, EC 2.3.1.16). Catalysed by acetyl-CoA acyltransferase: fadI, fadA.
  cis-beta-D-Glucosyl-2-hydroxycinnamate <=> cis-2-Hydroxycinnamate. cis-beta-D-Glucosyl-2-hydroxycinnamate + H2O <=> cis-2-Hydroxycinnamate + D-Glucose (R04998, EC 3.2.1.21). Catalysed by beta-glucosidase: bglX (GXP68_18910); beta-glucosidase: GXP68_18480.
  Acetaldehyde <=> Acetate. Acetaldehyde + NADP+ + H2O <=> Acetate + NADPH + H+ (R00711, EC 1.2.1.-). Catalysed by aldehyde dehydrogenase: GXP68_00220.
  Malonyl-CoA <=> Dodecanoyl-[acyl-carrier protein]. Malonyl-CoA + Acetyl-CoA <=> Dodecanoyl-[acyl-carrier protein] (R11671). Catalysed by 3-oxoacyl-[acyl-carrier protein] reductase: GXP68_01875, GXP68_01950, GXP68_04200, fabG (GXP68_07650), GXP68_10030, GXP68_11555, fabG (GXP68_16375), GXP68_22470; [acyl-carrier-protein] S-malonyltransferase: fabD.
  L-Aspartate <=> Oxaloacetate. L-Aspartate + 2-Oxoglutarate <=> Oxaloacetate + L-Glutamate (R00355, EC 2.6.1.1). Catalysed by aspartate aminotransferase: GXP68_13605.
  Oxaloacetate <=> Phosphoenolpyruvate. ATP + Oxaloacetate <=> ADP + Phosphoenolpyruvate + CO2 (R00341, EC 4.1.1.49). Catalysed by phosphoenolpyruvate carboxykinase (ATP): pckA (GXP68_01025).
  Pyruvate <=> Phosphoenolpyruvate. ATP + Pyruvate <=> ADP + Phosphoenolpyruvate (R00200, EC 2.7.1.40). Catalysed by pyruvate kinase: pykF (GXP68_08475), pyk (GXP68_09675).
  Pyruvate <=> Acetyl-CoA. Pyruvate + CoA + NAD+ <=> Acetyl-CoA + CO2 + NADH + H+ (R00209, EC 1.2.1.104). Catalysed by pyruvate dehydrogenase E1 component: aceE (GXP68_17325); dihydrolipoyl dehydrogenase: lpdA; pyruvate dehydrogenase E2 component (dihydrolipoyllysine-residue acetyltransferase): aceF (GXP68_17320).
  Pyruvate <=> Acetyl-CoA. 2 Reduced ferredoxin + Acetyl-CoA + CO2 + 2 H+ <=> 2 Oxidized ferredoxin + Pyruvate + CoA (R01196, EC 1.2.7.1). Catalysed by pyruvate-ferredoxin/flavodoxin oxidoreductase: nifJ (GXP68_10210).
  4-Coumarate <=> 4-Hydroxystyrene. 4-Coumarate <=> 4-Hydroxystyrene + CO2 (R02952, EC 4.1.1.102). Catalysed by flavin prenyltransferase: GXP68_06565.
  Sinapyl alcohol <=> Syringyl lignin (R03919, EC 1.11.1.21). Catalysed by catalase-peroxidase: katG (GXP68_12145).
  L-Tyrosine <=> 3-(4-Hydroxyphenyl)pyruvate. L-Tyrosine + 2-Oxoglutarate <=> 3-(4-Hydroxyphenyl)pyruvate + L-Glutamate (R00734, EC 2.6.1.1, 2.6.1.57, 2.6.1.9). Catalysed by aspartate aminotransferase: GXP68_13605; histidinol-phosphate aminotransferase: hisC; aromatic-amino-acid transaminase: GXP68_01885.
  Coniferyl alcohol <=> Guaiacyl lignin (R02596, EC 1.11.1.21). Catalysed by catalase-peroxidase: katG.
  4-Coumaryl alcohol <=> p-Hydroxyphenyl lignin (R04007, EC 1.11.1.21). Catalysed by catalase-peroxidase: katG.
  Dimethylallyl diphosphate <=> tRNA containing 6-isopentenyladenosine. Dimethylallyl diphosphate + tRNA adenine <=> Diphosphate + tRNA containing 6-isopentenyladenosine (R01122, EC 2.5.1.75). Catalysed by tRNA dimethylallyltransferase: miaA (GXP68_19470).
  Dimethylallyl diphosphate <=> 1-Hydroxy-2-methyl-2-butenyl 4-diphosphate. Dimethylallyl diphosphate + 2 Oxidized ferredoxin + H2O <=> 1-Hydroxy-2-methyl-2-butenyl 4-diphosphate + 2 Reduced ferredoxin + 2 H+ (R08210, EC 1.17.7.4). Catalysed by 4-hydroxy-3-methylbut-2-en-1-yl diphosphate reductase: ispH.
  Menaquinone <=> Menaquinol. Menaquinone + H+ + NADH <=> Menaquinol + NAD+ (R02964, EC 1.6.5.2). Catalysed by NAD(P)H dehydrogenase (quinone): GXP68_21820; NAD(P)H dehydrogenase (quinone): GXP68_21530.
  Phylloquinol <=> Phylloquinone. Phylloquinone + NADH + H+ <=> Phylloquinol + NAD+ (R03816, EC 1.6.5.2). Catalysed by NAD(P)H dehydrogenase (quinone): GXP68_21820; NAD(P)H dehydrogenase (quinone): GXP68_21530.
  (S)-2-Acetolactate <=> (R)-Acetoin. (S)-2-Acetolactate <=> (R)-Acetoin + CO2 (R02948, EC 4.1.1.5). Catalysed by acetolactate decarboxylase: budA (GXP68_12075).
  Diacetyl <=> (S)-Acetoin. Diacetyl + NADH + H+ <=> (S)-Acetoin + NAD+ (R09078, EC 1.1.1.304). Catalysed by meso-butanediol dehydrogenase / (S,S)-butanediol dehydrogenase / diacetyl reductase: GXP68_19995.
  L-Valine <=> 3-Methyl-2-oxobutanoic acid. L-Valine + Pyruvate <=> 3-Methyl-2-oxobutanoic acid + L-Alanine (R01215, EC 2.6.1.66). Catalysed by alanine-synthesizing transaminase: GXP68_06680.
  2-Oxoglutarate <=> Succinyl-CoA. 2-Oxoglutarate + CoA + NAD+ <=> Succinyl-CoA + CO2 + NADH + H+ (R08549, EC 1.2.1.105). Catalysed by 2-oxoglutarate dehydrogenase E1 component: sucA (GXP68_14910); dihydrolipoyl dehydrogenase: lpdA; 2-oxoglutarate dehydrogenase E2 component (dihydrolipoamide succinyltransferase): odhB (GXP68_14905).
  L-Glutamate <=> 2-Oxoglutarate. 2 L-Glutamate + NADP+ <=> L-Glutamine + 2-Oxoglutarate + NADPH + H+ (R00114, EC 1.4.1.13). Catalysed by glutamate synthase (NADPH) large chain: gltB (GXP68_18470); glutamate synthase (NADPH) small chain: GXP68_18475.
  L-Glutamate <=> L-Glutamyl 5-phosphate. ATP + L-Glutamate <=> ADP + L-Glutamyl 5-phosphate (R00239, EC 2.7.2.11). Catalysed by glutamate 5-kinase: proB (GXP68_16095).
  L-Glutamate <=> N-Acetyl-L-glutamate. Acetyl-CoA + L-Glutamate <=> CoA + N-Acetyl-L-glutamate (R00259, EC 2.3.1.1). Catalysed by amino-acid N-acetyltransferase: argA (GXP68_03455).
  N-Acetyl-L-glutamate <=> N-Acetyl-L-glutamate 5-phosphate. ATP + N-Acetyl-L-glutamate <=> ADP + N-Acetyl-L-glutamate 5-phosphate (R02649, EC 2.7.2.8). Catalysed by acetylglutamate kinase: argB (GXP68_20575).
  L-Glutamate + L-Aspartate 4-semialdehyde <=> 2-Oxoglutarate + L-2,4-Diaminobutanoate (R06977, EC 2.6.1.76). Catalysed by diaminobutyrate-2-oxoglutarate transaminase: GXP68_08285.
  Links L-2,4-Diaminobutanoate and 1,3-Diaminopropane. L-2,4-Diaminobutanoate <=> 1,3-Diaminopropane + CO2 (R07650, EC 4.1.1.86). Catalysed by L-2,4-diaminobutyrate decarboxylase: GXP68_08290, GXP68_09670.
  Uroporphyrinogen I <=> Coproporphyrinogen I. Uroporphyrinogen I <=> Coproporphyrinogen I + 4 CO2 (R04972, EC 4.1.1.37). Catalysed by uroporphyrinogen decarboxylase: hemE.
  Heme <=> Heme O. Heme + H2O + trans,trans-Farnesyl diphosphate <=> Heme O + Diphosphate (R07411, EC 2.5.1.141). Catalysed by heme o synthase: cyoE (GXP68_04520).
  3-Phospho-D-glycerate <=> 3-Phospho-D-glyceroyl phosphate. ATP + 3-Phospho-D-glycerate <=> ADP + 3-Phospho-D-glyceroyl phosphate (R01512, EC 2.7.2.3). Catalysed by phosphoglycerate kinase: pgk (GXP68_02875).
  3-Phospho-D-glycerate <=> 3-Phosphonooxypyruvate. 3-Phospho-D-glycerate + NAD+ <=> 3-Phosphonooxypyruvate + NADH + H+ (R01513, EC 1.1.1.95). Catalysed by D-3-phosphoglycerate dehydrogenase / 2-oxoglutarate reductase: serA (GXP68_02920).
  L-Serine <=> Pyruvate. L-Serine <=> Pyruvate + Ammonia (R00220, EC 4.3.1.17, 4.3.1.19). Catalysed by L-serine dehydratase: GXP68_07985, GXP68_17995; threonine dehydratase: ilvA (GXP68_20430).
  L-Serine <=> O-Phospho-L-serine. O-Phospho-L-serine + H2O <=> L-Serine + Orthophosphate (R00582, EC 3.1.3.3). Catalysed by phosphoserine phosphatase: serB (GXP68_17835).
  L-Cystathionine <=> L-Homocysteine. L-Cystathionine + H2O <=> L-Homocysteine + Ammonia + Pyruvate (R01286, EC 4.4.1.13). Catalysed by cysteine-S-conjugate beta-lyase: metC (GXP68_02310), metC (GXP68_09980); cysteine-S-conjugate beta-lyase: GXP68_09560, GXP68_10810.
  L-Homocysteine <=> L-Methionine. 5-Methyltetrahydrofolate + L-Homocysteine <=> Tetrahydrofolate + L-Methionine (R00946, EC 2.1.1.13). Catalysed by 5-methyltetrahydrofolate--homocysteine methyltransferase: metH (GXP68_01700).
  2-(2'-Methylthio)ethylmalic acid <=> 3-(2'-Methylthio)ethylmalic acid (R08620, EC 4.2.1.170). Catalysed by 3-isopropylmalate/(R)-2-methylmalate dehydratase large subunit: leuC.
  2-Oxo-5-methylthiopentanoic acid <=> Homomethionine. 2-Oxo-5-methylthiopentanoic acid + L-Amino acid <=> Homomethionine + 2-Oxo acid (R08622, EC 2.6.1.-). Catalysed by branched-chain amino acid aminotransferase: GXP68_20440.
  L-Homocysteine <=> L-Methionine. 5-Methyltetrahydropteroyltri-L-glutamate + L-Homocysteine <=> Tetrahydropteroyltri-L-glutamate + L-Methionine (R04405, EC 2.1.1.14). Catalysed by 5-methyltetrahydropteroyltriglutamate--homocysteine methyltransferase: metE (GXP68_20000), GXP68_22435.
  D-Glycerate <=> 2-Phospho-D-glycerate. D-Glycerate + ATP <=> 2-Phospho-D-glycerate + ADP (R08572, EC 2.7.1.165). Catalysed by glycerate 2-kinase: GXP68_17100.
  2-Phospho-D-glycerate <=> Phosphoenolpyruvate. 2-Phospho-D-glycerate <=> Phosphoenolpyruvate + H2O (R00658, EC 4.2.1.11). Catalysed by enolase 1/2/3: eno (GXP68_17055).
  2-Phospho-D-glycerate <=> 3-Phospho-D-glycerate (R01518, EC 5.4.2.11, 5.4.2.12). Catalysed by 2,3-bisphosphoglycerate-dependent phosphoglycerate mutase: gpmA (GXP68_14770); 2,3-bisphosphoglycerate-independent phosphoglycerate mutase: gpmM (GXP68_20755); 2,3-bisphosphoglycerate-dependent phosphoglycerate mutase: gpmB (GXP68_17790).
  Ammonia <=> Carbamoyl phosphate. ATP + Ammonia + HCO3- <=> ADP + Carbamoyl phosphate + H2O (R00150, EC 2.7.2.2). Catalysed by carbamate kinase: GXP68_18245.
  Ammonia <=> L-Glutamine. L-Glutamine + H2O <=> L-Glutamate + Ammonia (R00256, EC 3.5.1.2, 6.3.5.5). Catalysed by glutaminase: glsB (GXP68_02720); carbamoyl-phosphate synthase large subunit: carB; carbamoyl-phosphate synthase small subunit: carA.
  L-Proline <=> (S)-1-Pyrroline-5-carboxylate. L-Proline + NAD+ <=> (S)-1-Pyrroline-5-carboxylate + NADH + H+ (R01248, EC 1.5.1.2). Catalysed by pyrroline-5-carboxylate reductase: GXP68_02755.
  L-Proline <=> (S)-1-Pyrroline-5-carboxylate. L-Proline + NADP+ <=> (S)-1-Pyrroline-5-carboxylate + NADPH + H+ (R01251, EC 1.5.1.2). Catalysed by pyrroline-5-carboxylate reductase: GXP68_02755.
  L-Proline <=> (S)-1-Pyrroline-5-carboxylate. L-Proline + Quinone <=> (S)-1-Pyrroline-5-carboxylate + Hydroquinone (R01253, EC 1.5.5.2). Catalysed by RHH-type transcriptional regulator, proline utilization regulon repressor / proline dehydrogenase / delta 1-pyrroline-5-carboxylate dehydrogenase: putA (GXP68_11100).
  ATP + Glycerol <=> ADP + sn-Glycerol 3-phosphate (R00847, EC 2.7.1.30). Catalysed by glycerol kinase: glpK (GXP68_20665).
  Links Glycerol and Glycerone. Glycerol + NAD+ <=> Glycerone + NADH + H+ (R01034, EC 1.1.1.6). Catalysed by glycerol dehydrogenase: GXP68_12665.
  Links D-Glyceraldehyde and D-Glycerate. D-Glyceraldehyde + NAD+ + H2O <=> D-Glycerate + NADH + H+ (R01752, EC 1.2.1.3). Catalysed by aldehyde dehydrogenase (NAD+): GXP68_01935, GXP68_16080.
  Phosphatidate <=> CDP-diacylglycerol. CDP-diacylglycerol + H2O <=> CMP + Phosphatidate (R01797, EC 3.6.1.26). Catalysed by CDP-diacylglycerol pyrophosphatase: GXP68_00505.
  CDP-diacylglycerol <=> Phosphatidylserine. CDP-diacylglycerol + L-Serine <=> CMP + Phosphatidylserine (R01800, EC 2.7.8.8). Catalysed by CDP-diacylglycerol---serine O-phosphatidyltransferase: pssA (GXP68_03770).
  Phosphatidate <=> CDP-diacylglycerol. CTP + Phosphatidate <=> Diphosphate + CDP-diacylglycerol (R01799, EC 2.7.7.41). Catalysed by phosphatidate cytidylyltransferase: cdsA (GXP68_03610).
